Collinsella_aerofaciens (ChildrenGutMicrobialGEMs), a genome-scale metabolic model of Collinsella aerofaciens: subsystems with one or two reactions

1. ATP:acetate phosphotransferase, EC 2.7.2.1
   H+ + ATP + Acetate ⇌ Acetylphosphate + ADP  (cyrosol)
2. Acetyl-CoA:orthophosphate acetyltransferase, EC 2.3.1.8
   H+ + Acetyl-CoA + Phosphate ⇌ Acetylphosphate + CoA  (cyrosol)
Subsystem: Taurine and hypotaurine metabolism

1. 4-Carboxymuconolactone carboxy-lyase, EC 4.1.1.44
   H+ + 4-Carboxymuconolactone → 3-oxoadipate-enol-lactone + CO2  (cyrosol)
Subsystem: Benzoate degradation

1. ATP:D-fructose-1-phosphate 6-phosphotransferase, EC 2.7.1.56
   ATP + D-fructose-1-phosphate ⇌ ADP + D-fructose-1,6-bisphosphate  (cyrosol)
2. D-Fructose 1-phosphate D-glyceraldehyde-3-phosphate-lyase, EC 4.1.2.13
   D-fructose-1-phosphate ⇌ Glycerone-phosphate + D-Glyceraldehyde  (cyrosol)
Subsystem: Fructose and mannose metabolism

1. ATP:selenide, water phosphotransferase, EC 2.7.9.3
   ATP + H2O + Selenide ⇌ 2 H+ + Phosphate + AMP + Selenophosphate  (cyrosol)
Subsystem: Selenocompound metabolism

1. L-Alanine racemase, EC 5.1.1.1
   L-Alanine ⇌ D-Alanine  (cyrosol)
2. D-AlanineD-Alanine ligase (ADP-forming), EC 6.3.2.4
   ATP + 2 D-Alanine → H+ + ADP + Phosphate + Ala-Ala  (cyrosol)
Subsystem: D-Alanine metabolism

1. acetaldehyde:NAD+ oxidoreductase (CoA-acetylating), EC 1.2.1.10
   Acetaldehyde + CoA + NAD ⇌ H+ + Acetyl-CoA + NADH  (cyrosol)
2. L-Phenylalanine:2-oxoglutarate aminotransferase, EC 2.6.1.1
   2-Oxoglutarate + L-Phenylalanine ⇌ L-Glutamate + Phenylpyruvate  (cyrosol)
Subsystem: Phenylalanine metabolism

1. membrane alanyl aminopeptidase, EC 3.4.11.1
   H2O + Cys-Gly ⇌ Glycine + L-Cysteine  (cyrosol)
2. glutathione hydralase (periplasmic), EC 2.3.2.2
   L-Glutamate + Cys-Gly → H2O + GSH  (cyrosol)
   Genes: unknown gene
Subsystem: Glutathione metabolism

1. D-Fructose 6-phosphate:D-glyceraldehyde-3-phosphate glycolaldehyde, EC 2.2.1.1
   Glyceraldehyde3-phosphate + D-fructose-6-phosphate ⇌ D-Xylulose5-phosphate + D-Erythrose4-phosphate  (cyrosol)
2. Sedoheptulose 1,7-bisphosphate D-glyceraldehyde-3-phosphate-lyase, EC 4.1.2.-
   Sedoheptulose 1,7-bisphosphate ⇌ Glycerone-phosphate + D-Erythrose4-phosphate  (cyrosol)
Subsystem: Carbon fixation in photosynthetic organisms

1. FMNH2:NADP+ oxidoreductase, EC 1.5.1.-
   H+ + NADPH + FMN → NADP + FMNH2  (cyrosol)
Subsystem: Butirosin and neomycin biosynthesis

1. Isocitrate:NAD+ oxidoreductase (decarboxylating), EC 1.1.1.286
   NAD + Isocitrate → CO2 + NADH + 2-Oxoglutarate  (cyrosol)
2. Citrate oxaloacetate-lyase ((pro-3S)-CH2COO- -> acetyl-CoA), EC 2.3.3.1
   Acetyl-CoA + H2O + Oxaloacetate → H+ + CoA + Citrate  (cyrosol)
Subsystem: Citrate cycle (TCA cycle)

1. 2-Aminoadipate 6-semialdehyde, EC 1.4.1.18
   2-Aminoadipate 6-semialdehyde → H+ + H2O + delta1-Piperideine-6-L-carboxylate  (cyrosol)
   Genes: unknown gene
Subsystem: Tropane, piperidine and pyridine alkaloid biosynthesis

1. 6-Amino-2-oxohexanoate cyclation
   2-Oxo-6-aminocaproate → H+ + H2O + delta1-Piperideine-2-carboxylate  (cyrosol)
   Genes: unknown gene
Subsystem: Lysine degradation

1. 4-Hydroxybenzaldehyde:NADP+ oxidoreductase, EC 1.2.1.7
   H2O + NADP + p-Hydroxybenzaldehyde → 2 H+ + NADPH + 4-Hydroxybenzoate  (cyrosol)
   Genes: unknown gene
Subsystem: Toluene degradation

1. L-Aspartate 1-carboxy-lyase, EC 4.1.1.11
   H+ + L-Aspartate → CO2 + beta-Alanine  (cyrosol)
   Genes: unknown gene
Subsystem: beta-Alanine metabolism